superpathway of purine nucleotides de novo biosynthesis II in an organism or community that the file does not name
Subsystem of esiliculosus (AuReMe/aureme_docker), a genome-scale metabolic model of an organism or community that the file does not name. It holds 24 reactions and 35 genes.
The model file names no subsystems; reactions are grouped by the subsystem or pathway that their identifiers have in BiGG, VMH, KEGG or MetaCyc, so a group may be only a fragment of its pathway.

reaction | equation | compartment | EC | gene rule | PMID
ADENYLOSUCCINATE-SYNTHASE-RXN: IMP:L-aspartate ligase (GDP-forming) | GTP + L-aspartate + IMP -> 2 H+ + adenylo-succinate + phosphate + GDP | cytosol | - | Ec-11_002310 | -
AMPSYN-RXN: N6-(1,2-Dicarboxyethyl)AMP AMP-lyase | adenylo-succinate <-> AMP + fumarate | cytosol | - | Ec-11_002070 | -
AICARSYN-RXN: 1-(5'-Phosphoribosyl)-5-amino-4-(N-succinocarboxamide)-imidazole | 5'-phosphoribosyl-4-(N-succinocarboxamide)-5-aminoimidazole <-> fumarate + 5-amino-1-(5-phospho-D-ribosyl)imidazole-4-carboxamide | cytosol | - | Ec-11_002070 | -
AICARTRANSFORM-RXN: 10-Formyltetrahydrofolate:5'-phosphoribosyl-5-amino-4- | an N10-formyl-tetrahydrofolate + 5-amino-1-(5-phospho-D-ribosyl)imidazole-4-carboxamide <-> 5-formamido-1-(5-phospho-D-ribosyl)-imidazole-4-carboxamide + a tetrahydrofolate | cytosol | - | Ec-11_005390 | -
IMPCYCLOHYDROLASE-RXN: IMP 1,2-hydrolase (decyclizing) | H2O + IMP <-> 5-formamido-1-(5-phospho-D-ribosyl)-imidazole-4-carboxamide | cytosol | - | Ec-11_005390 | -
IMP-DEHYDROG-RXN: IMP:NAD+ oxidoreductase | H2O + NAD+ + IMP <-> XMP + NADH + H+ | cytosol | - | Ec-19_000030 or Ec-24_002410 | -
GMP-SYN-GLUT-RXN: Xanthosine-5'-phosphate:L-glutamine amido-ligase (AMP-forming) | XMP + L-glutamine + H2O + ATP -> 2 H+ + diphosphate + L-glutamate + GMP + AMP | cytosol | - | Ec-13_002710 | -
PRPPAMIDOTRANS-RXN: 5-Phosphoribosylamine:pyrophosphate phosphoribosyltransferase | diphosphate + L-glutamate + 5-phospho-β-D-ribosylamine <-> L-glutamine + H2O + 5-phospho-α-D-ribose 1-diphosphate | cytosol | - | Ec-07_005050 or Ec-02_005190 | -
FGAMSYN-RXN: 5'-Phosphoribosylformylglycinamide:L-glutamine amido-ligase | H2O + ATP + L-glutamine + N2-formyl-N1-(5-phospho-β-D-ribosyl)glycinamide -> phosphate + ADP + 2-(formamido)-N1-(5-phospho-β-D-ribosyl)acetamidine + L-glutamate + H+ | cytosol | - | - | -
AIRS-RXN: 2-(Formamido)-N1-(5-phosphoribosyl)acetamidine cyclo-ligase | ATP + 2-(formamido)-N1-(5-phospho-β-D-ribosyl)acetamidine -> ADP + H+ + 5-amino-1-(5-phospho-β-D-ribosyl)imidazole + phosphate | cytosol | - | - | -
GUANYL-KIN-RXN: ATP:(d)GMP phosphotransferase | GMP + ATP -> GDP + ADP | cytosol | - | Ec-11_000270 or Ec-14_001590 | -
GLYRIBONUCSYN-RXN: 5-Phospho-D-ribosylamine:glycine ligase (ADP-forming) | 5-phospho-β-D-ribosylamine + ATP + glycine -> phosphate + ADP + H+ + N1-(5-phospho-β-D-ribosyl)glycinamide | cytosol | - | Ec-12_005490 | -
RXN0-748 | GDP + a reduced NrdH glutaredoxin-like protein -> H2O + an oxidized NrdH glutaredoxin-like protein + dGDP | cytosol | - | Ec-21_002920 or Ec-06_005120 or Ec-11_002170 or Ec-06_005570 or Ec-19_000440 | -
DGDPKIN-RXN: ATP:nucleoside-diphosphate phosphatransferase | ATP + dGDP -> dGTP + ADP | cytosol | - | Ec-22_003280 or Ec-11_004330 or Ec-03_001380 or Ec-04_001140 or Ec-07_000140 or Ec-11_005170 or Ec-26_003930 | -
RXN0-745 | a reduced flavodoxin + ATP -> an oxidized flavodoxin + H2O + dATP | cytosol | - | Ec-04_006460 | -
RXN0-746 | a reduced flavodoxin + GTP -> an oxidized flavodoxin + H2O + dGTP | cytosol | - | Ec-04_006460 | -
RXN0-747 | ADP + a reduced NrdH glutaredoxin-like protein -> an oxidized NrdH glutaredoxin-like protein + dADP + H2O | cytosol | - | Ec-21_002920 or Ec-06_005120 or Ec-11_002170 or Ec-06_005570 or Ec-19_000440 | -
ADPREDUCT-RXN: ADP reductase | an oxidized thioredoxin + dADP + H2O <-> a reduced thioredoxin + ADP | cytosol | - | Ec-21_002920 or Ec-11_002180 or Ec-19_000440 or Ec-11_002170 or Ec-17_003700 or Ec-06_005120 or Ec-06_005570 | -
RIBONUCLEOSIDE-DIP-REDUCTI-RXN: ADPREDUCT-RXN | a ribonucleoside diphosphate + a reduced thioredoxin -> H2O + an oxidized thioredoxin + a 2'-deoxyribonucleoside 5'-diphosphate | cytosol | - | Ec-21_002920 or Ec-06_005120 or Ec-11_002170 or Ec-06_005570 or Ec-19_000440 | -
GDPREDUCT-RXN | a reduced thioredoxin + GDP -> dGDP + H2O + an oxidized thioredoxin | cytosol | - | Ec-21_002920 or Ec-11_002180 or Ec-19_000440 or Ec-11_002170 or Ec-17_003700 or Ec-06_005120 or Ec-06_005570 | -
DADPKIN-RXN: ATP:nucleoside-diphosphate phosphatransferase | ATP + dADP -> dATP + ADP | cytosol | - | Ec-22_003280 or Ec-11_004330 or Ec-03_001380 or Ec-04_001140 or Ec-07_000140 or Ec-11_005170 or Ec-26_003930 | -
SAICARSYN-RXN: 1-(5-Phosphoribosyl)-5-amino-4-carboxyimidazole:L-aspartate ligase | 5-amino-1-(5-phospho-D-ribosyl)imidazole-4-carboxylate + L-aspartate + ATP -> phosphate + 5'-phosphoribosyl-4-(N-succinocarboxamide)-5-aminoimidazole + ADP + H+ | cytosol | - | - | -
GDPKIN-RXN: ATP:nucleoside-diphosphate phosphatransferase | GDP + ATP -> GTP + ADP | cytosol | - | Ec-22_003280 or Ec-11_004330 or Ec-03_001380 or Ec-04_001140 or Ec-07_000140 or Ec-11_005170 or Ec-26_003930 | -
ADENYL-KIN-RXN: ATP:AMP phosphotransferase | AMP + ATP -> 2 ADP | cytosol | - | Ec-16_004100 or Ec-07_003680 or Ec-06_003080 or Ec-00_009240 or Ec-15_000120 or Ec-01_006380 or Ec-14_004920 or Ec-12_005110 or Ec-16_005090 | -

Genes: Ec-22_003280, Ec-11_004330, Ec-03_001380, Ec-04_001140, Ec-07_000140, Ec-11_005170, Ec-26_003930, Ec-11_005390, Ec-21_002920, Ec-06_005120, Ec-11_002170, Ec-06_005570, Ec-19_000440, Ec-11_002310, Ec-13_002710, Ec-19_000030, Ec-24_002410, Ec-07_005050, Ec-02_005190, Ec-12_005490, Ec-11_002180, Ec-17_003700, Ec-11_002070, Ec-04_006460, Ec-11_000270, Ec-14_001590, Ec-16_004100, Ec-07_003680, Ec-06_003080, Ec-00_009240, Ec-15_000120, Ec-01_006380, Ec-14_004920, Ec-12_005110, Ec-16_005090